Pantothenate and CoA biosynthesis in Pararhodospirillum photometricum DSM 122
Subsystem of KBase model GCF_000284415.1, a genome-scale metabolic model of Pararhodospirillum photometricum DSM 122. It holds 11 reactions and 7 genes.
The model file names no subsystems; reactions are grouped by the subsystem or pathway that their identifiers have in BiGG, VMH, KEGG or MetaCyc, so a group may be only a fragment of its pathway.

1. ATP:pantothenate 4'-phosphotransferase, EC 2.7.1.33
   ATP + PAN <-> ADP + H+ + 4-phosphopantothenate  (cytosol)
   Genes: RSPPHO_RS14500
   KEGG R03018

2. (R)-4'-Phosphopantothenate:L-cysteine ligase, EC 6.3.2.5
   CTP + L-Cysteine + 4-phosphopantothenate -> PPi + CMP + 2 H+ + (R)-4'-Phosphopantothenoyl-L-cysteine  (cytosol)
   Genes: RSPPHO_RS07310
   KEGG R04231

3. N-[(R)-4'-Phosphopantothenoyl]-L-cysteine carboxy-lyase, EC 4.1.1.36
   H+ + (R)-4'-Phosphopantothenoyl-L-cysteine -> CO2 + Phosphopantetheine  (cytosol)
   Genes: RSPPHO_RS07310
   KEGG R03269

4. ATP:pantetheine-4'-phosphate adenylyltransferase, EC 2.7.7.3
   ATP + Phosphopantetheine <-> PPi + Dephospho-CoA  (cytosol)
   Genes: RSPPHO_RS12935
   KEGG R03035

5. ATP:dephospho-CoA 3'-phosphotransferase, EC 2.7.1.24
   ATP + Dephospho-CoA -> ADP + CoA + H+  (cytosol)
   Genes: RSPPHO_RS05060
   KEGG R00130

6. (R)-4'-Phosphopantothenate:L-cysteine ligase, EC 6.3.2.5, 6.3.2.51
   ATP + L-Cysteine + 4-phosphopantothenate -> PPi + AMP + 2 H+ + (R)-4'-Phosphopantothenoyl-L-cysteine  (cytosol)
   Genes: RSPPHO_RS07310
   KEGG R04230

7. (R)-Pantoate:NADP+ 2-oxidoreductase, EC 1.1.1.169
   NADP + Pantoate <-> NADPH + H+ + 2-Dehydropantoate  (cytosol)
   Genes: RSPPHO_RS06880
   KEGG R02472

8. 5,10-Methylenetetrahydrofolate:3-methyl-2-oxobutanoate hydroxymethyltransferase, EC 2.1.2.11
   H2O + 3-Methyl-2-oxobutanoate + 5-10-Methylenetetrahydrofolate <-> Tetrahydrofolate + 2-Dehydropantoate  (cytosol)
   Genes: RSPPHO_RS06790
   KEGG R01226

9. 2,3-Dihydroxy-3-methylbutanoate:NADP+ oxidoreductase (isomerizing), EC 1.1.1.86
   NADPH + H+ + ALCTT <-> NADP + 2,3-Dihydroxy-isovalerate  (cytosol)
   Genes: RSPPHO_RS06880
   KEGG R03051

10. 2,3-Dihydroxy-3-methylbutanoate hydro-lyase, EC 4.2.1.9
   2,3-Dihydroxy-isovalerate -> H2O + 3-Methyl-2-oxobutanoate  (cytosol)
   Genes: RSPPHO_RS14410
   KEGG R01209

11. CoA:apo-[acyl-carrier-protein] pantetheinephosphotransferase, EC 2.7.8.-, 2.7.8.7
   CoA + apo-ACP -> Adenosine 3-5-bisphosphate + ACP  (cytosol)
   KEGG R01625

Genes: RSPPHO_RS07310, RSPPHO_RS14410, RSPPHO_RS05060, RSPPHO_RS12935, RSPPHO_RS14500, RSPPHO_RS06880, RSPPHO_RS06790